One subsystem of gapfilled_cpd11463_c0 (C-CoMP-STC/GEM-mit1002), a genome-scale metabolic model of an organism or community that the file does not name: 23 reactions and 27 genes.
The model file names no subsystems; reactions are grouped by the subsystem or pathway that their identifiers have in BiGG, VMH, KEGG or MetaCyc, so a group may be only a fragment of its pathway.

1. ATP:oxaloacetate carboxy-lyase (transphosphorylating;phosphoenolpyruvate-forming), EC 4.1.1.49
   ATP + Oxaloacetate -> ADP + CO2 + Phosphoenolpyruvate  (cytosol)
   Genes: 3851

2. 2-phospho-D-glycerate hydro-lyase (phosphoenolpyruvate-forming), EC 4.2.1.11
   2-Phospho-D-glycerate <-> H2O + Phosphoenolpyruvate  (cytosol)
   Genes: 927

3. GTP:oxaloacetate carboxy-lyase (adding GTP;phosphoenolpyruvate-forming), EC 4.1.1.32
   Oxaloacetate + GTP <-> CO2 + GDP + Phosphoenolpyruvate  (cytosol)

4. beta-D-Glucose 6-phosphate ketol-isomerase, EC 5.3.1.9
   beta-D-Glucose 6-phosphate <-> D-fructose-6-phosphate  (cytosol)
   Genes: 2977

5. (S)-Lactate:NAD+ oxidoreductase, EC 1.1.1.27
   NAD + L-Lactate <-> NADH + Pyruvate + H+  (cytosol)
   Genes: 3189 or 3602 or 3221

6. ATP:pyruvate 2-O-phosphotransferase, EC 2.7.1.40
   ATP + Pyruvate -> ADP + Phosphoenolpyruvate + H+  (cytosol)
   Genes: 2326

7. pyruvate:thiamin diphosphate acetaldehydetransferase (decarboxylating), EC 1.2.4.1, 2.2.1.6, 4.1.1.1
   Pyruvate + TPP + H+ -> CO2 + 2-Hydroxyethyl-ThPP  (cytosol)
   Genes: (488 and 487) or 2900

8. 2-(alpha-Hydroxyethyl)thiamine diphosphate:lipoamide, EC 1.2.4.1
   Lipoamide + 2-Hydroxyethyl-ThPP <-> TPP + S-Acetyldihydrolipoamide  (cytosol)
   Genes: 2900

9. acetyl-CoA:enzyme N6-(dihydrolipoyl)lysine S-acetyltransferase, EC 2.3.1.12
   Acetyl-CoA + Dihydrolipoamide <-> CoA + S-Acetyldihydrolipoamide  (cytosol)
   Genes: 2899

10. pyruvate:ferredoxin 2-oxidoreductase (CoA-acetylating), EC 1.2.7.-, 1.2.7.1
   CO2 + Acetyl-CoA + H+ + 2 Reducedferredoxin <-> CoA + Pyruvate + 2 Oxidizedferredoxin  (cytosol)

11. 2-Phospho-D-glycerate 2,3-phosphomutase, EC 5.4.2.1, 5.4.2.11, 5.4.2.12
   2-Phospho-D-glycerate <-> 3-Phosphoglycerate  (cytosol)
   Genes: 360

12. ATP:3-phospho-D-glycerate 1-phosphotransferase, EC 2.7.2.3
   ATP + 3-Phosphoglycerate <-> ADP + 1,3-Bisphospho-D-glycerate  (cytosol)
   Genes: 841

13. D-Glyceraldehyde-3-phosphate:NAD+ oxidoreductase(phosphorylating), EC 1.2.1.12, 1.2.1.59
   NAD + Phosphate + Glyceraldehyde3-phosphate <-> NADH + H+ + 1,3-Bisphospho-D-glycerate  (cytosol)
   Genes: 2318

14. D-Glyceraldehyde-3-phosphate:NADP+ oxidoreductase(phosphorylating), EC 1.2.1.13, 1.2.1.59
   NADPH + H+ + 1,3-Bisphospho-D-glycerate -> NADP + Phosphate + Glyceraldehyde3-phosphate  (cytosol)
   Genes: 2311

15. D-glyceraldehyde-3-phosphate aldose-ketose-isomerase, EC 5.3.1.1
   Glyceraldehyde3-phosphate <-> Glycerone-phosphate  (cytosol)
   Genes: 1791

16. D-glyceraldehyde 3-phosphate:NADP+ oxidoreductase, EC 1.2.1.9
   H2O + NADP + Glyceraldehyde3-phosphate <-> NADPH + 2 H+ + 3-Phosphoglycerate  (cytosol)

17. Ethanol:NAD+ oxidoreductase, EC 1.1.1.1, 1.1.1.71
   NAD + Ethanol <-> NADH + H+ + Acetaldehyde  (cytosol)
   Genes: 616 or 1394 or 3149 or 358 or 1446

18. Acetaldehyde:NAD+ oxidoreductase, EC 1.2.1.3, 1.2.1.5
   H2O + NAD + Acetaldehyde -> NADH + Acetate + 2 H+  (cytosol)
   Genes: 517 or 3212

19. Acetate:CoA ligase (AMP-forming), EC 6.2.1.1
   ATP + CoA + Acetate -> PPi + AMP + Acetyl-CoA + H+  (cytosol)
   Genes: 3404

20. Acetaldehyde:NADP+ oxidoreductase, EC 1.2.1.3, 1.2.1.4, 1.2.1.5
   H2O + NADP + Acetaldehyde <-> NADPH + Acetate + 2 H+  (cytosol)
   Genes: 2377

21. Ethanol:NADP+ oxidoreductase, EC 1.1.1.2, 1.1.1.71
   NADP + Ethanol <-> NADPH + H+ + Acetaldehyde  (cytosol)

22. alpha-D-Glucose 1-phosphate 1,6-phosphomutase, EC 5.4.2.2, 5.4.2.5
   Glucose-1-phosphate <-> D-glucose-6-phosphate  (cytosol)
   Genes: 1472

23. D-glucose 1-epimerase, EC 5.1.3.3
   D-Glucose <-> beta-D-Glucose  (cytosol)
   Genes: 180

Subsystem: Glycolysis / Gluconeogenesis